One subsystem of AGORA2 Bacillus cereus BAG6O 2, a genome-scale metabolic model of Bacillus cereus BAG6O 2, version 2.01: 18 reactions and 17 genes.

reaction | equation | compartment | EC | gene rule | PMID
1-deoxy-D-xylulose 5-phosphate synthase | Glyceraldehyde 3-phosphate + H+ + Pyruvate -> CO2 + 1-deoxy-D-xylulose 5-phosphate | cytosol | 4.1.3.37 | 1053193.3.1732.peg | -
1-deoxy-D-xylulose reductoisomerase, reversible | 1-deoxy-D-xylulose 5-phosphate + H+ + NADPH <-> 2-C-methyl-D-erythritol 4-phosphate + NADP+ | cytosol | 1.1.1.267 | IEM_RS06600 or WP_002014547.1 | -
2-C-methyl-D-erythritol 4-phosphate cytidylyltransferase | 2-C-methyl-D-erythritol 4-phosphate + CTP + H+ -> 4-(cytidine 5-diphospho)-2-C-methyl-D-erythritol + Diphosphate | cytosol | 2.7.7.60 | IEM_RS21920 or WP_002113297.1 | -
4-(cytidine 5-diphospho)-2-C-methyl-D-erythritol kinase | 4-(cytidine 5-diphospho)-2-C-methyl-D-erythritol + ATP -> 2-phospho-4-(cytidine 5-diphospho)-2-C-methyl-D-erythritol + ADP + H+ | cytosol | 2.7.1.148 | IEM_RS14900 | -
2-C-methyl-D-erythritol 2,4-cyclodiphosphate synthase | 2-phospho-4-(cytidine 5-diphospho)-2-C-methyl-D-erythritol -> 2-C-methyl-D-erythritol 2,4-cyclodiphosphate + CMP | cytosol | 4.6.1.12 | IEM_RS21925 or WP_000488386.1 | -
2C-methyl-D-erythritol 2,4 cyclodiphosphate dehydratase | 2-C-methyl-D-erythritol 2,4-cyclodiphosphate + NADH -> 1-hydroxy-2-methyl-2-(E)-butenyl 4-diphosphate + H2O + NAD+ | cytosol | 1.17.7.1 | IEM_RS08880 | -
1-hydroxy-2-methyl-2-(E)-butenyl 4-diphosphate reductase (dmpp) | 1-hydroxy-2-methyl-2-(E)-butenyl 4-diphosphate + H+ + NADH -> Dimethylallyl diphosphate + H2O + NAD+ | cytosol | 1.17.1.2 | IEM_RS08925 or WP_002111876.1 | -
4-hydroxy-3-methylbut-2-enyl diphosphate reductase (NADP), reversible | 1-hydroxy-2-methyl-2-(E)-butenyl 4-diphosphate + H+ + NADPH <-> Dimethylallyl diphosphate + H2O + NADP+ | cytosol | 1.17.1.2 | WP_002111876.1 or IEM_RS08925 | -
dimethylallyl-diphosphate:leachianone-G 2-dimethylallyltransferase | Dimethylallyl diphosphate + Leachianone G <-> Diphosphate + Sophoraflavanone G | cytosol | - | IEM_RS06050 | -
dimethylallyl-diphosphate:naringenin 8-dimethylallyltransferase | Dimethylallyl diphosphate + Naringenin <-> Flavaprenin + Diphosphate | cytosol | - | IEM_RS11695 | -
1-hydroxy-2-methyl-2-(E)-butenyl 4-diphosphate reductase (ipdp) | 1-hydroxy-2-methyl-2-(E)-butenyl 4-diphosphate + H+ + NADH -> H2O + Isopentenyl diphosphate + NAD+ | cytosol | 1.17.1.2 | WP_002111876.1 or IEM_RS08925 | -
geranylgeranyltranstransferase | 2-trans,6-trans,10-trans-geranylgeranyl diphosphate(3-) + Isopentenyl diphosphate -> all-trans-Pentaprenyl diphosphate + Diphosphate | cytosol | 2.5.1.81 | (IEM_RS18895 or WP_002201136.1) or IEM_RS18905 | -
trans-pentaprenyltranstransferase | Isopentenyl diphosphate + all-trans-Pentaprenyl diphosphate -> all-trans-Hexaprenyl diphosphate + Diphosphate | cytosol | 2.5.1.90 | (IEM_RS18895 or WP_002201136.1) or IEM_RS18905 | -
trans-hexaprenyltranstransferase | all-trans-Hexaprenyl diphosphate + Isopentenyl diphosphate -> all-trans-Heptaprenyl diphosphate + Diphosphate | cytosol | 2.5.1.30 | IEM_RS18905 and (WP_002201136.1 or IEM_RS18895) | -
all-trans-Heptaprenyltransferase | all-trans-Heptaprenyl diphosphate + Isopentenyl diphosphate -> all-trans-Octaprenyl diphosphate + Diphosphate | cytosol | 2.5.1.90 | - | -
prenyl transferase | Farnesyl diphosphate + 4 Isopentenyl diphosphate -> all-trans-Heptaprenyl diphosphate + 4 Diphosphate | cytosol | 2.5.1.30 | - | -
isopentenyl-diphosphateNAD(P)+ oxidoreductase | 1-hydroxy-2-methyl-2-(E)-butenyl 4-diphosphate + H+ + NADPH -> H2O + Isopentenyl diphosphate + NADP+ | cytosol | 1.17.1.2 | WP_002111876.1 or IEM_RS08925 | -
S-prenyl-L-cysteine:oxygen oxidoreductase | H2O + O2 + Prenyl-L-cysteine -> L-cysteine + Hydrogen peroxide + Prenal | cytosol | - | WP_002202433.1 | -

Subsystem: Terpenoid backbone biosynthesis